Pseudomonas_aeruginosa_KBase_DEMETER (hzauzqy/Exogenous-Nutrients): Histidine metabolism
Organism: Pseudomonas aeruginosa
18 reactions and 33 genes.

1. ATP phosphoribosyltransferase, EC 2.4.2.17
   ATP + 5-Phospho-alpha-D-ribose 1-diphosphate => Diphosphate + 1-(5-Phosphoribosyl)-ATP  (cytosol)
   Genes: Pseudomonas_paraeruginosa_ATCC_9027.fna_assembly.RAST.CDS.1290 or Pseudomonas_paraeruginosa_ATCC_9027.fna_assembly.RAST.CDS.5940

2. phosphoribosyl-ATP pyrophosphatase, EC 3.6.1.31
   H2O + 1-(5-Phosphoribosyl)-ATP => H+ + Diphosphate + 1-(5-Phosphoribosyl)-AMP  (cytosol)
   Genes: Pseudomonas_paraeruginosa_ATCC_9027.fna_assembly.RAST.CDS.1031

3. phosphoribosyl-AMP cyclohydrolase, EC 3.5.4.19
   H2O + 1-(5-Phosphoribosyl)-AMP => 1-(5-Phosphoribosyl)-5-[(5-phosphoribosylamino)methylideneamino]imidazole-4-carboxamide  (cytosol)
   Genes: Pseudomonas_paraeruginosa_ATCC_9027.fna_assembly.RAST.CDS.1030

4. 1-(5-phosphoribosyl)-5-[(5-phosphoribosylamino)methylideneamino)imidazole-4-carboxamide isomerase, EC 5.3.1.16
   1-(5-Phosphoribosyl)-5-[(5-phosphoribosylamino)methylideneamino]imidazole-4-carboxamide <=> 5-[(5-phospho-1-deoxyribulos-1-ylamino)methylideneamino]-1-(5-phosphoribosyl)imidazole-4-carboxamide  (cytosol)
   Genes: Pseudomonas_paraeruginosa_ATCC_9027.fna_assembly.RAST.CDS.1098

5. Imidazole-glycerol-3-phosphate synthase, EC 2.4.2.-, 4.1.3.-, 4.3.2.
   L-glutamine + 5-[(5-phospho-1-deoxyribulos-1-ylamino)methylideneamino]-1-(5-phosphoribosyl)imidazole-4-carboxamide => 5-Amino-1-(5-Phospho-D-ribosyl)imidazole-4-carboxamide + D-erythro-1-(Imidazol-4-yl)glycerol 3-phosphate + L-glutamate + H+  (cytosol)
   Genes: Pseudomonas_paraeruginosa_ATCC_9027.fna_assembly.RAST.CDS.1100 or Pseudomonas_paraeruginosa_ATCC_9027.fna_assembly.RAST.CDS.1097

6. imidazoleglycerol-phosphate dehydratase, EC 4.2.1.19
   D-erythro-1-(Imidazol-4-yl)glycerol 3-phosphate => H2O + 3-(Imidazol-4-yl)-2-oxopropyl phosphate  (cytosol)
   Genes: Pseudomonas_paraeruginosa_ATCC_9027.fna_assembly.RAST.CDS.1101

7. Histidinol-phosphate aminotransferase (EC 2.6.1.9)
   2-Oxoglutarate + L-Histidinol phosphate <=> L-glutamate + 3-(Imidazol-4-yl)-2-oxopropyl phosphate  (cytosol)
   Genes: Pseudomonas_paraeruginosa_ATCC_9027.fna_assembly.RAST.CDS.4187 and Pseudomonas_paraeruginosa_ATCC_9027.fna_assembly.RAST.CDS.5942

8. Nforglu[c] amidohydrolase, EC 3.5.1.68
   H2O + N-Formyl-L-glutamate <=> Formate + L-glutamate  (cytosol)
   Genes: Pseudomonas_paraeruginosa_ATCC_9027.fna_assembly.RAST.CDS.1050 or Pseudomonas_paraeruginosa_ATCC_9027.fna_assembly.RAST.CDS.1673

9. histidinol-phosphatase, EC 3.1.3.15
   H2O + L-Histidinol phosphate => L-Histidinol + phosphate  (cytosol)
   Genes: Pseudomonas_paraeruginosa_ATCC_9027.fna_assembly.RAST.CDS.4716

10. L-histidinol:NAD+ oxidoreductase
   L-Histidinol + NAD+ <=> H+ + L-Histidinal + NADH  (cytosol)
   Genes: Pseudomonas_paraeruginosa_ATCC_9027.fna_assembly.RAST.CDS.5941

11. L-histidinal:NAD+ oxidoreductase
   H2O + L-Histidinal + NAD+ => 2 H+ + L-histidine + NADH  (cytosol)
   Genes: Pseudomonas_paraeruginosa_ATCC_9027.fna_assembly.RAST.CDS.5941

12. Histidase
   L-histidine => Ammonium + Urocanate  (cytosol)
   Genes: Pseudomonas_paraeruginosa_ATCC_9027.fna_assembly.RAST.CDS.1056 or Pseudomonas_paraeruginosa_ATCC_9027.fna_assembly.RAST.CDS.1052

13. Urocanase, EC 4.2.1.49
   H2O + Urocanate => 4-Imidazolone-5-propanoate  (cytosol)
   Genes: Pseudomonas_paraeruginosa_ATCC_9027.fna_assembly.RAST.CDS.1058

14. Imidazolonepropionase, EC 3.5.2, 3.5.2.7
   4-Imidazolone-5-propanoate + H2O => N-Formimidoyl-L-glutamate + H+  (cytosol)
   Genes: Pseudomonas_paraeruginosa_ATCC_9027.fna_assembly.RAST.CDS.1051

15. formimidoylglutamase, EC 3.5.3.8
   N-Formimidoyl-L-glutamate + H2O + H+ => Formamide + L-glutamate  (cytosol)
   Genes: Pseudomonas_paraeruginosa_ATCC_9027.fna_assembly.RAST.CDS.4197

16. N-Formimino-L-glutamate iminohydrolase
   N-Formimidoyl-L-glutamate + H2O + H+ <=> N-Formyl-L-glutamate + Ammonium  (cytosol)
   Genes: Pseudomonas_paraeruginosa_ATCC_9027.fna_assembly.RAST.CDS.1064

17. Imidazole Acetaldeyde Dehydrogenase, EC 1.2.1.3
   H2O + imidazole-4-acetaldehyde + NAD+ => 2 H+ + imidazol-4-ylacetate + NADH  (cytosol)
   Genes: Pseudomonas_paraeruginosa_ATCC_9027.fna_assembly.RAST.CDS.708 or Pseudomonas_paraeruginosa_ATCC_9027.fna_assembly.RAST.CDS.570 or Pseudomonas_paraeruginosa_ATCC_9027.fna_assembly.RAST.CDS.2783 or Pseudomonas_paraeruginosa_ATCC_9027.fna_assembly.RAST.CDS.1506 or Pseudomonas_paraeruginosa_ATCC_9027.fna_assembly.RAST.CDS.4213 or Pseudomonas_paraeruginosa_ATCC_9027.fna_assembly.RAST.CDS.1677 or Pseudomonas_paraeruginosa_ATCC_9027.fna_assembly.RAST.CDS.790 or Pseudomonas_paraeruginosa_ATCC_9027.fna_assembly.RAST.CDS.2866 or Pseudomonas_paraeruginosa_ATCC_9027.fna_assembly.RAST.CDS.2054 or Pseudomonas_paraeruginosa_ATCC_9027.fna_assembly.RAST.CDS.467

18. iad[c] amidohydrolase
   H2O + Indole-3-acetamide => indole-3-acetate + Ammonium  (cytosol)
   Genes: Pseudomonas_paraeruginosa_ATCC_9027.fna_assembly.RAST.CDS.5391 or Pseudomonas_paraeruginosa_ATCC_9027.fna_assembly.RAST.CDS.4290 or Pseudomonas_paraeruginosa_ATCC_9027.fna_assembly.RAST.CDS.4508